Pathway: Biosynthesis of secondary metabolites - Exiguobacterium alkaliphilum (part 2 of 2)
KEGG pathway eap01110
Organism: Exiguobacterium alkaliphilum (Prokaryotes > Bacteria > Bacilli > Exiguobacterium)
Derived from the reference map by orthology, which does not show that the pathway is active here.

Further reactions
cis-beta-D-Glucosyl-2-hydroxycinnamate <=> cis-2-Hydroxycinnamate. cis-beta-D-Glucosyl-2-hydroxycinnamate + H2O <=> cis-2-Hydroxycinnamate + D-Glucose (R04998, EC 3.2.1.21). Catalysed by beta-glucosidase: KB235_01485.
Malonyl-CoA <=> Dodecanoyl-[acyl-carrier protein]. Malonyl-CoA + Acetyl-CoA <=> Dodecanoyl-[acyl-carrier protein] (R11671). Catalysed by 3-oxoacyl-[acyl-carrier protein] reductase: KB235_04030, KB235_07030, KB235_08270, fabG (KB235_11000); enoyl-[acyl-carrier protein] reductase I: fabI (KB235_11655); [acyl-carrier-protein] S-malonyltransferase: fabD.
L-Aspartate <=> Oxaloacetate. L-Aspartate + 2-Oxoglutarate <=> Oxaloacetate + L-Glutamate (R00355, EC 2.6.1.1). Catalysed by aspartate aminotransferase: KB235_10315.
Oxaloacetate <=> Phosphoenolpyruvate. ATP + Oxaloacetate <=> ADP + Phosphoenolpyruvate + CO2 (R00341, EC 4.1.1.49). Catalysed by phosphoenolpyruvate carboxykinase (ATP): pckA (KB235_06730).
Phosphoenolpyruvate + Glycerone <=> Pyruvate + Glycerone phosphate (R01012, EC 2.7.1.121). Catalysed by phosphoenolpyruvate---glycerone phosphotransferase subunit DhaK: dhaK (KB235_06860).
sn-Glycerol 1-phosphate <=> Heptaprenylglyceryl phosphate. sn-Glycerol 1-phosphate + all-trans-Heptaprenyl diphosphate <=> Heptaprenylglyceryl phosphate + Diphosphate (R12699, EC 2.5.1.-). Catalysed by heptaprenylglyceryl phosphate synthase: KB235_14295.
Heptaprenylglycerol <=> Diacetylheptaprenylglycerol. Heptaprenylglycerol + 2 Acetyl-CoA <=> Diacetylheptaprenylglycerol + 2 CoA (R12701, EC 2.3.1.-). Catalysed by heptaprenylglycerol acetyltransferase: KB235_06155.
Pyruvate <=> Phosphoenolpyruvate. ATP + Pyruvate <=> ADP + Phosphoenolpyruvate (R00200, EC 2.7.1.40). Catalysed by pyruvate kinase: pyk (KB235_07090).
Pyruvate <=> Acetyl-CoA. Pyruvate + CoA + NAD+ <=> Acetyl-CoA + CO2 + NADH + H+ (R00209, EC 1.2.1.104). Catalysed by pyruvate dehydrogenase E1 component subunit alpha: pdhA (KB235_11500); pyruvate dehydrogenase E1 component subunit beta: KB235_11495; dihydrolipoyl dehydrogenase: lpdA; pyruvate dehydrogenase E2 component (dihydrolipoyllysine-residue acetyltransferase): KB235_11490.
L-Tyrosine <=> 3-(4-Hydroxyphenyl)pyruvate. L-Tyrosine + 2-Oxoglutarate <=> 3-(4-Hydroxyphenyl)pyruvate + L-Glutamate (R00734, EC 2.6.1.1, 2.6.1.9). Catalysed by aspartate aminotransferase: KB235_10315; histidinol-phosphate aminotransferase: KB235_10105, KB235_10150.
Dimethylallyl diphosphate <=> tRNA containing 6-isopentenyladenosine. Dimethylallyl diphosphate + tRNA adenine <=> Diphosphate + tRNA containing 6-isopentenyladenosine (R01122, EC 2.5.1.75). Catalysed by tRNA dimethylallyltransferase: miaA (KB235_09960).
Dimethylallyl diphosphate <=> 1-Hydroxy-2-methyl-2-butenyl 4-diphosphate. Dimethylallyl diphosphate + 2 Oxidized ferredoxin + H2O <=> 1-Hydroxy-2-methyl-2-butenyl 4-diphosphate + 2 Reduced ferredoxin + 2 H+ (R08210, EC 1.17.7.4). Catalysed by 4-hydroxy-3-methylbut-2-en-1-yl diphosphate reductase: KB235_07510.
Menaquinone <=> Menaquinol. Menaquinone + H+ + NADH <=> Menaquinol + NAD+ (R02964, EC 1.6.5.2). Catalysed by NAD(P)H dehydrogenase (quinone): KB235_04300.
Phylloquinol <=> Phylloquinone. Phylloquinone + NADH + H+ <=> Phylloquinol + NAD+ (R03816, EC 1.6.5.2). Catalysed by NAD(P)H dehydrogenase (quinone): KB235_04300.
L-Valine <=> 3-Methyl-2-oxobutanoic acid. L-Valine + H2O + NAD+ <=> 3-Methyl-2-oxobutanoic acid + Ammonia + NADH + H+ (R01434, EC 1.4.1.9). Catalysed by leucine dehydrogenase: KB235_07900.
L-Isoleucine <=> (S)-3-Methyl-2-oxopentanoic acid. L-Isoleucine + NAD+ + H2O <=> (S)-3-Methyl-2-oxopentanoic acid + Ammonia + NADH + H+ (R02196, EC 1.4.1.9). Catalysed by leucine dehydrogenase: KB235_07900.
2-Oxoglutarate <=> Succinyl-CoA. 2-Oxoglutarate + CoA + NAD+ <=> Succinyl-CoA + CO2 + NADH + H+ (R08549, EC 1.2.1.105). Catalysed by 2-oxoglutarate dehydrogenase E1 component: KB235_12665; dihydrolipoyl dehydrogenase: lpdA; 2-oxoglutarate dehydrogenase E2 component (dihydrolipoamide succinyltransferase): odhB (KB235_12660).
L-Glutamate <=> 2-Oxoglutarate. 2 L-Glutamate + NADP+ <=> L-Glutamine + 2-Oxoglutarate + NADPH + H+ (R00114, EC 1.4.1.13). Catalysed by glutamate synthase (NADPH) large chain: gltB (KB235_09865); glutamate synthase (NADPH) small chain: KB235_09860.
L-Glutamate <=> N-Acetyl-L-glutamate. Acetyl-CoA + L-Glutamate <=> CoA + N-Acetyl-L-glutamate (R00259, EC 2.3.1.1). Catalysed by glutamate N-acetyltransferase / amino-acid N-acetyltransferase: argJ (KB235_00140).
N-Acetyl-L-glutamate <=> N-Acetyl-L-glutamate 5-phosphate. ATP + N-Acetyl-L-glutamate <=> ADP + N-Acetyl-L-glutamate 5-phosphate (R02649, EC 2.7.2.8). Catalysed by acetylglutamate kinase: argB (KB235_00135).
Uroporphyrinogen I <=> Coproporphyrinogen I. Uroporphyrinogen I <=> Coproporphyrinogen I + 4 CO2 (R04972, EC 4.1.1.37). Catalysed by uroporphyrinogen decarboxylase: hemE.
Coproporphyrinogen III <=> Coproporphyrin III. Coproporphyrinogen III + 3 Oxygen <=> Coproporphyrin III + 3 Hydrogen peroxide (R04178, EC 1.3.3.15). Catalysed by protoporphyrinogen/coproporphyrinogen III oxidase: hemG.
Heme <=> Heme O. Heme + H2O + trans,trans-Farnesyl diphosphate <=> Heme O + Diphosphate (R07411, EC 2.5.1.141). Catalysed by heme o synthase: KB235_11385.
Heme O <=> Heme A. Heme O + H2O + 2 Acceptor <=> Heme A + 2 Reduced acceptor (R07412, EC 1.17.99.9). Catalysed by heme a synthase: KB235_11390.
Heme <=> 5-Oxo-delta-bilirubin. Heme + 5 Reduced acceptor + 4 Oxygen <=> 5-Oxo-delta-bilirubin + Fe2+ + Formaldehyde + 5 Acceptor + 4 H2O (R10468, EC 1.14.99.48). Catalysed by heme oxygenase (staphylobilin-producing): KB235_01020.
3-Phospho-D-glycerate <=> 3-Phospho-D-glyceroyl phosphate. ATP + 3-Phospho-D-glycerate <=> ADP + 3-Phospho-D-glyceroyl phosphate (R01512, EC 2.7.2.3). Catalysed by phosphoglycerate kinase: KB235_06230.
3-Phospho-D-glycerate <=> 3-Phosphonooxypyruvate. 3-Phospho-D-glycerate + NAD+ <=> 3-Phosphonooxypyruvate + NADH + H+ (R01513, EC 1.1.1.95). Catalysed by D-3-phosphoglycerate dehydrogenase / 2-oxoglutarate reductase: KB235_07320.
L-Serine <=> Pyruvate. L-Serine <=> Pyruvate + Ammonia (R00220, EC 4.3.1.17). Catalysed by L-serine dehydratase: sdaAA (KB235_11025), sdaAB (KB235_11030).
O-Phospho-L-serine <=> 3-Phosphonooxypyruvate. O-Phospho-L-serine + 2-Oxoglutarate <=> 3-Phosphonooxypyruvate + L-Glutamate (R04173, EC 2.6.1.52). Catalysed by phosphoserine aminotransferase: serC (KB235_07315).
L-Cystathionine <=> L-Cysteine. L-Cystathionine + H2O <=> L-Cysteine + Ammonia + 2-Oxobutanoate (R01001, EC 4.4.1.1). Catalysed by cystathionine gamma-lyase / homocysteine desulfhydrase: KB235_07395.
L-Cystathionine <=> L-Homocysteine. L-Cystathionine + H2O <=> L-Homocysteine + Ammonia + Pyruvate (R01286, EC 4.4.1.13). Catalysed by cysteine-S-conjugate beta-lyase: KB235_09035.
2-Oxo-5-methylthiopentanoic acid <=> Homomethionine. 2-Oxo-5-methylthiopentanoic acid + L-Amino acid <=> Homomethionine + 2-Oxo acid (R08622, EC 2.6.1.-). Catalysed by branched-chain amino acid aminotransferase: KB235_14170.
D-Glycerate <=> 2-Phospho-D-glycerate. D-Glycerate + ATP <=> 2-Phospho-D-glycerate + ADP (R08572, EC 2.7.1.165). Catalysed by glycerate 2-kinase: KB235_04070.
2-Phospho-D-glycerate <=> Phosphoenolpyruvate. 2-Phospho-D-glycerate <=> Phosphoenolpyruvate + H2O (R00658, EC 4.2.1.11). Catalysed by enolase 1/2/3: eno (KB235_06245).
2-Phospho-D-glycerate <=> 3-Phospho-D-glycerate (R01518, EC 5.4.2.11, 5.4.2.12). Catalysed by 2,3-bisphosphoglycerate-dependent phosphoglycerate mutase: KB235_01410, KB235_09250; 2,3-bisphosphoglycerate-independent phosphoglycerate mutase: gpmI (KB235_06240).
Ammonia <=> Carbamoyl phosphate. ATP + Ammonia + HCO3- <=> ADP + Carbamoyl phosphate + H2O (R00150, EC 2.7.2.2). Catalysed by carbamate kinase: arcC (KB235_03180).
Ammonia <=> L-Glutamine. L-Glutamine + H2O <=> L-Glutamate + Ammonia (R00256, EC 3.5.1.2, 6.3.5.5). Catalysed by glutaminase: glsA (KB235_14240); carbamoyl-phosphate synthase large subunit: carB; carbamoyl-phosphate synthase small subunit: KB235_00125, KB235_11155; phosphoribosylformylglycinamidine synthase subunit PurQ / glutaminase: purQ (KB235_14355).
L-Proline <=> (S)-1-Pyrroline-5-carboxylate. L-Proline + NAD+ <=> (S)-1-Pyrroline-5-carboxylate + NADH + H+ (R01248, EC 1.5.1.2). Catalysed by pyrroline-5-carboxylate reductase: KB235_14010.
L-Proline <=> (S)-1-Pyrroline-5-carboxylate. L-Proline + NADP+ <=> (S)-1-Pyrroline-5-carboxylate + NADPH + H+ (R01251, EC 1.5.1.2). Catalysed by pyrroline-5-carboxylate reductase: KB235_14010.
L-Proline <=> (S)-1-Pyrroline-5-carboxylate. L-Proline + Quinone <=> (S)-1-Pyrroline-5-carboxylate + Hydroquinone (R01253, EC 1.5.5.2). Catalysed by proline dehydrogenase: KB235_06360.
ATP + Glycerol <=> ADP + sn-Glycerol 3-phosphate (R00847, EC 2.7.1.30). Catalysed by glycerol kinase: glpK (KB235_06100).
Links Glycerol and Glycerone. Glycerol + NAD+ <=> Glycerone + NADH + H+ (R01034, EC 1.1.1.6). Catalysed by glycerol dehydrogenase: KB235_01000.
Links D-Glyceraldehyde and D-Glycerate. D-Glyceraldehyde + NAD+ + H2O <=> D-Glycerate + NADH + H+ (R01752, EC 1.2.1.3). Catalysed by aldehyde dehydrogenase (NAD+): KB235_13785.
CDP-diacylglycerol <=> Phosphatidylserine. CDP-diacylglycerol + L-Serine <=> CMP + Phosphatidylserine (R01800, EC 2.7.8.8). Catalysed by CDP-diacylglycerol---serine O-phosphatidyltransferase: pssA (KB235_12885).
Phosphatidylserine <=> Phosphatidylethanolamine. Phosphatidylserine <=> Phosphatidylethanolamine + CO2 (R02055, EC 4.1.1.65). Catalysed by phosphatidylserine decarboxylase: KB235_12790.
Phosphatidate <=> CDP-diacylglycerol. CTP + Phosphatidate <=> Diphosphate + CDP-diacylglycerol (R01799, EC 2.7.7.41). Catalysed by phosphatidate cytidylyltransferase: KB235_10690.
Phosphatidate <=> 1-Acyl-sn-glycerol 3-phosphate. Phosphatidate + CoA <=> 1-Acyl-sn-glycerol 3-phosphate + Acyl-CoA (R02241, EC 2.3.1.51). Catalysed by 1-acyl-sn-glycerol-3-phosphate acyltransferase: KB235_10490, KB235_13665.
1,2-Diacyl-sn-glycerol <=> Phosphatidate. ATP + 1,2-Diacyl-sn-glycerol <=> ADP + Phosphatidate (R02240, EC 2.7.1.107). Catalysed by diacylglycerol kinase (ATP): KB235_05595.
ADP <=> ATP. ATP + NDP <=> ADP + Nucleoside triphosphate (R00331, EC 2.7.4.6). Catalysed by nucleoside-diphosphate kinase: ndk (KB235_10440).
L-Ornithine <=> L-Glutamate 5-semialdehyde. L-Ornithine + 2-Oxoglutarate <=> L-Glutamate 5-semialdehyde + L-Glutamate (R00667, EC 2.6.1.13). Catalysed by ornithine--oxo-acid transaminase: KB235_14110.
N-Acetyl-L-glutamate 5-semialdehyde <=> N-Acetyl-L-glutamate 5-phosphate. N-Acetyl-L-glutamate 5-semialdehyde + Orthophosphate + NADP+ <=> N-Acetyl-L-glutamate 5-phosphate + NADPH + H+ (R03443, EC 1.2.1.38). Catalysed by N-acetyl-gamma-glutamyl-phosphate reductase: KB235_00145.
S-Adenosylmethioninamine + Putrescine <=> Spermidine. S-Adenosylmethioninamine + Putrescine <=> 5'-Methylthioadenosine + Spermidine (R01920, EC 2.5.1.16). Catalysed by spermidine synthase: speE (KB235_03620).
sn-Glycerol 3-phosphate <=> Glycerone phosphate. sn-Glycerol 3-phosphate + NAD+ <=> Glycerone phosphate + NADH + H+ (R00842, EC 1.1.1.94). Catalysed by glycerol-3-phosphate dehydrogenase (NAD(P)+): KB235_10475.
sn-Glycerol 3-phosphate <=> Glycerone phosphate. sn-Glycerol 3-phosphate + NADP+ <=> Glycerone phosphate + NADPH + H+ (R00844, EC 1.1.1.94). Catalysed by glycerol-3-phosphate dehydrogenase (NAD(P)+): KB235_10475.
sn-Glycerol 3-phosphate <=> Glycerone phosphate. sn-Glycerol 3-phosphate + FAD <=> Glycerone phosphate + FADH2 (R00848, EC 1.1.5.3). Catalysed by glycerol-3-phosphate dehydrogenase: KB235_03775.
sn-Glycerol 3-phosphate <=> 1-Acyl-sn-glycerol 3-phosphate. Acyl phosphate + sn-Glycerol 3-phosphate <=> 1-Acyl-sn-glycerol 3-phosphate + Orthophosphate (R12241, EC 2.3.1.275). Catalysed by acyl phosphate:glycerol-3-phosphate acyltransferase: plsY (KB235_08505).
D-Ribulose 5-phosphate <=> D-Xylulose 5-phosphate (R01529, EC 5.1.3.1). Catalysed by ribulose-phosphate 3-epimerase: KB235_11060.
2-Polyprenyl-6-methoxy-1,4-benzoquinone <=> 2-Polyprenyl-3-methyl-6-methoxy-1,4-benzoquinone. 2-Polyprenyl-6-methoxy-1,4-benzoquinone + S-Adenosyl-L-methionine <=> 2-Polyprenyl-3-methyl-6-methoxy-1,4-benzoquinone + S-Adenosyl-L-homocysteine (R08774). Catalysed by demethylmenaquinone methyltransferase / 2-methoxy-6-polyprenyl-1,4-benzoquinol methylase: KB235_10450.
D-Fructose 6-phosphate <=> D-Fructose 1,6-bisphosphate. ATP + D-Fructose 6-phosphate <=> ADP + D-Fructose 1,6-bisphosphate (R00756, EC 2.7.1.11). Catalysed by 6-phosphofructokinase 1: pfkA (KB235_07085).
D-Glyceraldehyde 3-phosphate <=> Glycerone phosphate (R01015, EC 5.3.1.1). Catalysed by triosephosphate isomerase (TIM): KB235_06235.
D-Glyceraldehyde 3-phosphate <=> 3-Phospho-D-glyceroyl phosphate. D-Glyceraldehyde 3-phosphate + Orthophosphate + NAD+ <=> 3-Phospho-D-glyceroyl phosphate + NADH + H+ (R01061, EC 1.2.1.12, 1.2.1.59). Catalysed by glyceraldehyde 3-phosphate dehydrogenase (phosphorylating): gap (KB235_06225); glyceraldehyde-3-phosphate dehydrogenase (NAD(P)+) (phosphorylating): KB235_07145.
D-Glyceraldehyde 3-phosphate <=> 3-Phospho-D-glyceroyl phosphate. D-Glyceraldehyde 3-phosphate + Orthophosphate + NADP+ <=> 3-Phospho-D-glyceroyl phosphate + NADPH + H+ (R01063, EC 1.2.1.59). Catalysed by glyceraldehyde-3-phosphate dehydrogenase (NAD(P)+) (phosphorylating): KB235_07145.
D-Glyceraldehyde 3-phosphate + D-Fructose 6-phosphate <=> D-Erythrose 4-phosphate + D-Xylulose 5-phosphate. D-Fructose 6-phosphate + D-Glyceraldehyde 3-phosphate <=> D-Erythrose 4-phosphate + D-Xylulose 5-phosphate (R01067, EC 2.2.1.1). Catalysed by transketolase: tkt (KB235_08415).
D-Glyceraldehyde 3-phosphate + Sedoheptulose 7-phosphate <=> D-Xylulose 5-phosphate + D-Ribose 5-phosphate. Sedoheptulose 7-phosphate + D-Glyceraldehyde 3-phosphate <=> D-Ribose 5-phosphate + D-Xylulose 5-phosphate (R01641, EC 2.2.1.1). Catalysed by transketolase: tkt.
D-Ribose 5-phosphate <=> 5-Phospho-alpha-D-ribose 1-diphosphate. ATP + D-Ribose 5-phosphate <=> AMP + 5-Phospho-alpha-D-ribose 1-diphosphate (R01049, EC 2.7.6.1). Catalysed by ribose-phosphate pyrophosphokinase: KB235_02030.
D-Ribose 5-phosphate <=> D-Ribulose 5-phosphate (R01056, EC 5.3.1.6). Catalysed by ribose 5-phosphate isomerase B: rpiB (KB235_03880).
D-Glyceraldehyde 3-phosphate + Sedoheptulose 7-phosphate <=> D-Erythrose 4-phosphate + D-Fructose 6-phosphate. Sedoheptulose 7-phosphate + D-Glyceraldehyde 3-phosphate <=> D-Erythrose 4-phosphate + D-Fructose 6-phosphate (R08575, EC 2.2.1.2). Catalysed by transaldolase: fsa (KB235_03805).
D-Fructose 6-phosphate <=> D-Fructose 1,6-bisphosphate. D-Fructose 1,6-bisphosphate + H2O <=> D-Fructose 6-phosphate + Orthophosphate (R00762, EC 3.1.3.11). Catalysed by fructose-1,6-bisphosphatase II: glpX (KB235_03815), glpX (KB235_06530).
2-Oxoadipate <=> Glutaryl-CoA. 2-Oxoadipate + CoA + NAD+ <=> Glutaryl-CoA + CO2 + NADH + H+ (R01933, EC 1.2.1.-). Catalysed by dihydrolipoyl dehydrogenase: lpdA; 2-oxoglutarate dehydrogenase E2 component (dihydrolipoamide succinyltransferase): odhB.
Indole <=> L-Tryptophan. L-Serine + Indole <=> L-Tryptophan + H2O (R00674, EC 4.2.1.20). Catalysed by tryptophan synthase alpha chain: trpA; tryptophan synthase beta chain: trpB.
S-Adenosyl-L-methionine <=> S-Adenosylmethioninamine. S-Adenosyl-L-methionine + H+ <=> S-Adenosylmethioninamine + CO2 (R00178, EC 4.1.1.50). Catalysed by S-adenosylmethionine decarboxylase: KB235_07150.
L-Arginine <=> Urea + L-Ornithine. L-Arginine + H2O <=> L-Ornithine + Urea (R00551, EC 3.5.3.1). Catalysed by arginase: rocF (KB235_02575).
L-Arginine <=> L-Citrulline. L-Arginine + H2O <=> L-Citrulline + Ammonia (R00552, EC 3.5.3.6). Catalysed by arginine deiminase: arcA (KB235_03165).
L-Arginine <=> Agmatine. L-Arginine <=> Agmatine + CO2 (R00566, EC 4.1.1.19). Catalysed by arginine decarboxylase: KB235_11470.
Agmatine <=> Putrescine. Agmatine + H2O <=> Putrescine + Urea (R01157, EC 3.5.3.11). Catalysed by agmatinase: speB (KB235_03625).
Isocitrate <=> Oxalosuccinate. Isocitrate + NADP+ <=> Oxalosuccinate + NADPH + H+ (R01899, EC 1.1.1.42). Catalysed by isocitrate dehydrogenase: icd (KB235_07105).
Oxalosuccinate <=> 2-Oxoglutarate. Oxalosuccinate <=> 2-Oxoglutarate + CO2 (R00268, EC 1.1.1.42). Catalysed by isocitrate dehydrogenase: icd.
(S)-Malate <=> Oxaloacetate. (S)-Malate + Quinone <=> Oxaloacetate + Hydroquinone (R00361, EC 1.1.5.4). Catalysed by malate dehydrogenase (quinone): mqo (KB235_01395).
(S)-Malate <=> Fumarate. (S)-Malate <=> Fumarate + H2O (R01082, EC 4.2.1.2). Catalysed by fumarate hydratase, class II: fumC (KB235_09925).
D-Glucose 1-phosphate <=> alpha-D-Glucose 6-phosphate (R00959, EC 5.4.2.2). Catalysed by phosphoglucomutase: KB235_13160.
alpha-D-Glucose 6-phosphate <=> beta-D-Glucose 6-phosphate (R02739, EC 5.3.1.9). Catalysed by glucose-6-phosphate isomerase: KB235_06715.
6-Phospho-D-gluconate <=> D-Ribulose 5-phosphate. 6-Phospho-D-gluconate + NADP+ <=> D-Ribulose 5-phosphate + CO2 + NADPH + H+ (R01528, EC 1.1.1.44). Catalysed by 6-phosphogluconate dehydrogenase: gnd (KB235_04490), gnd (KB235_04580).
6-Phospho-D-gluconate <=> D-Ribulose 5-phosphate. 6-Phospho-D-gluconate + NAD+ <=> D-Ribulose 5-phosphate + CO2 + NADH + H+ (R10221, EC 1.1.1.343). Catalysed by 6-phosphogluconate dehydrogenase: gnd.
alpha-D-Glucose 6-phosphate <=> beta-D-Fructose 6-phosphate (R02740, EC 5.3.1.9). Catalysed by glucose-6-phosphate isomerase: KB235_06715.
alpha-D-Glucose 6-phosphate <=> D-Fructose 6-phosphate (R13199, EC 5.3.1.9). Catalysed by glucose-6-phosphate isomerase: KB235_06715.
D-Glucose 1-phosphate <=> D-Glucose 6-phosphate (R08639, EC 5.4.2.2). Catalysed by phosphoglucomutase: KB235_13160.
D-Glucose 6-phosphate <=> D-Glucose. ATP + D-Glucose <=> ADP + D-Glucose 6-phosphate (R00299, EC 2.7.1.2). Catalysed by glucokinase: KB235_07695.
D-Gluconic acid <=> 6-Phospho-D-gluconate. ATP + D-Gluconic acid <=> ADP + 6-Phospho-D-gluconate (R01737, EC 2.7.1.12). Catalysed by gluconokinase: gntK (KB235_04480).
D-Glucose 6-phosphate <=> D-Fructose 6-phosphate (R00771, EC 5.3.1.9). Catalysed by glucose-6-phosphate isomerase: KB235_06715.
1D-myo-Inositol 3-phosphate <=> myo-Inositol. 1D-myo-Inositol 3-phosphate + H2O <=> myo-Inositol + Orthophosphate (R01187, EC 3.1.3.25). Catalysed by myo-inositol-1(or 4)-monophosphatase: KB235_11455.
Starch <=> D-Glucose 1-phosphate. Starch + Orthophosphate <=> Amylose + D-Glucose 1-phosphate (R02111, EC 2.4.1.1). Catalysed by glycogen phosphorylase: KB235_13170; pullulanase: pulA (KB235_00280), pulA (KB235_05445), pulA (KB235_06830).
Starch <=> Maltose + Dextrin. Starch <=> Dextrin + Maltose (R02112, EC 3.2.1.1, 3.2.1.133). Catalysed by alpha-amylase: KB235_01745, amyS (KB235_03510), KB235_07610; cyclomaltodextrinase / maltogenic alpha-amylase / neopullulanase: KB235_12865.
Maltodextrin <=> Maltose. Maltodextrin + H2O <=> Maltose (R11262, EC 3.2.1.1, 3.2.1.133). Catalysed by alpha-amylase: KB235_01745, amyS, KB235_07610; cyclomaltodextrinase / maltogenic alpha-amylase / neopullulanase: KB235_12865.
Succinate <=> Succinyl-CoA. ATP + Succinate + CoA <=> ADP + Orthophosphate + Succinyl-CoA (R00405, EC 6.2.1.5). Catalysed by succinyl-CoA synthetase alpha subunit: sucD (KB235_10910); succinyl-CoA synthetase beta subunit: sucC (KB235_10915).
Succinate <=> Fumarate. Quinone + Succinate <=> Hydroquinone + Fumarate (R02164, EC 1.3.5.1). Catalysed by succinate dehydrogenase flavoprotein subunit: sdhA (KB235_12315); succinate dehydrogenase iron-sulfur subunit: sdhB (KB235_12310); succinate dehydrogenase cytochrome b subunit: KB235_12320.
Fe-coproporphyrin III <=> Coproporphyrin III. Fe-coproporphyrin III + 2 H+ <=> Coproporphyrin III + Fe2+ (R11329, EC 4.99.1.9). Catalysed by protoporphyrin/coproporphyrin ferrochelatase: hemH.
Aminofructose 6-phosphate <=> Iminoerythrose 4-phosphate. Aminofructose 6-phosphate + D-Ribose 5-phosphate <=> Iminoerythrose 4-phosphate + Sedoheptulose 7-phosphate (R06590, EC 2.2.1.1). Catalysed by transketolase: tkt.
4,4'-Diaponeurosporene <=> 4,4'-Diaponeurosporenic acid. 4,4'-Diaponeurosporene + 3 Reduced acceptor + 3 Oxygen <=> 4,4'-Diaponeurosporenic acid + 3 Acceptor + 4 H2O (R07654). Catalysed by diapolycopene oxygenase: crtI (KB235_12905), crtI (KB235_14645).
4,4'-Diaponeurosporene <=> 4,4'-Diapolycopene. 4,4'-Diaponeurosporene + FAD <=> 4,4'-Diapolycopene + FADH2 (R09746, EC 1.3.8.2). Catalysed by 4,4'-diapophytoene desaturase: crtI.
4,4'-Diapolycopene <=> 4,4'-Diapolycopenedial. 4,4'-Diapolycopene + 4 Reduced acceptor + 4 Oxygen <=> 4,4'-Diapolycopenedial + 4 Acceptor + 6 H2O (R09671, EC 1.14.99.44). Catalysed by diapolycopene oxygenase: crtI.
AMP <=> ADP. ATP + AMP <=> 2 ADP (R00127, EC 2.7.4.3). Catalysed by adenylate kinase: KB235_02430.
IMP <=> 1-(5'-Phosphoribosyl)-5-formamido-4-imidazolecarboxamide. IMP + H2O <=> 1-(5'-Phosphoribosyl)-5-formamido-4-imidazolecarboxamide (R01127, EC 3.5.4.10). Catalysed by phosphoribosylaminoimidazolecarboxamide formyltransferase / IMP cyclohydrolase: purH (KB235_14330).
IMP <=> Xanthosine 5'-phosphate. IMP + NAD+ + H2O <=> Xanthosine 5'-phosphate + NADH + H+ (R01130, EC 1.1.1.205). Catalysed by IMP dehydrogenase: guaB (KB235_01740).
Xanthosine 5'-phosphate <=> Xanthine. Xanthosine 5'-phosphate + Diphosphate <=> Xanthine + 5-Phospho-alpha-D-ribose 1-diphosphate (R02142, EC 2.4.2.22, 2.4.2.8). Catalysed by hypoxanthine phosphoribosyltransferase: hpt (KB235_02090), hpt (KB235_07795); xanthine phosphoribosyltransferase: KB235_00585.
Xanthosine 5'-phosphate <=> Xanthosine. Xanthosine 5'-phosphate + H2O <=> Xanthosine + Orthophosphate (R02719, EC 3.1.3.5). Catalysed by 5'-nucleotidase: KB235_06505.
Xanthosine <=> Xanthine. Xanthosine + Orthophosphate <=> Xanthine + alpha-D-Ribose 1-phosphate (R02297, EC 2.4.2.1). Catalysed by purine-nucleoside phosphorylase: KB235_08190; purine-nucleoside phosphorylase: deoD (KB235_13795).
L-Asparagine <=> L-Aspartate. ATP + L-Aspartate + Ammonia <=> AMP + Diphosphate + L-Asparagine (R00483, EC 6.3.1.1). Catalysed by aspartate--ammonia ligase: KB235_13845.
L-Asparagine <=> L-Aspartate. L-Asparagine + H2O <=> L-Aspartate + Ammonia (R00485, EC 3.5.1.1). Catalysed by L-asparaginase: KB235_10510.
(S)-Lactate <=> Pyruvate. (S)-Lactate + NAD+ <=> Pyruvate + NADH + H+ (R00703, EC 1.1.1.27). Catalysed by L-lactate dehydrogenase: KB235_06475, KB235_07675.
Ethanol <=> Acetaldehyde. Ethanol + NAD+ <=> Acetaldehyde + NADH + H+ (R00754, EC 1.1.1.1). Catalysed by S-(hydroxymethyl)glutathione dehydrogenase / alcohol dehydrogenase: KB235_12575; acetaldehyde dehydrogenase / alcohol dehydrogenase: adhE (KB235_09840).
5-Phosphoribosylamine <=> 5-Phospho-alpha-D-ribose 1-diphosphate. 5-Phosphoribosylamine + Diphosphate + L-Glutamate <=> L-Glutamine + 5-Phospho-alpha-D-ribose 1-diphosphate + H2O (R01072, EC 2.4.2.14). Catalysed by amidophosphoribosyltransferase: KB235_14345.
L-Leucine <=> 4-Methyl-2-oxopentanoate. L-Leucine + H2O + NAD+ <=> 4-Methyl-2-oxopentanoate + Ammonia + NADH + H+ (R01088, EC 1.4.1.9). Catalysed by leucine dehydrogenase: KB235_07900.
L-Leucine <=> 4-Methyl-2-oxopentanoate. L-Leucine + 2-Oxoglutarate <=> 4-Methyl-2-oxopentanoate + L-Glutamate (R01090, EC 2.6.1.42). Catalysed by branched-chain amino acid aminotransferase: KB235_14170.
alpha-D-Glucose <=> beta-D-Glucose (R01602, EC 5.1.3.3). Catalysed by aldose 1-epimerase: KB235_04730.
beta-D-Glucose <=> beta-D-Glucose 6-phosphate. ATP + beta-D-Glucose <=> ADP + beta-D-Glucose 6-phosphate (R01600, EC 2.7.1.2). Catalysed by glucokinase: KB235_07695.
Apo-[acyl-carrier protein] <=> Acyl-carrier protein. CoA + Apo-[acyl-carrier protein] <=> Adenosine 3',5'-bisphosphate + Acyl-carrier protein (R01625, EC 2.7.8.7). Catalysed by holo-[acyl-carrier protein] synthase: KB235_00105.
alpha-D-Glucose <=> alpha-D-Glucose 6-phosphate. ATP + alpha-D-Glucose <=> ADP + alpha-D-Glucose 6-phosphate (R01786, EC 2.7.1.2). Catalysed by glucokinase: KB235_07695.
N-Acetylornithine <=> N-Acetyl-L-glutamate 5-semialdehyde. N-Acetylornithine + 2-Oxoglutarate <=> N-Acetyl-L-glutamate 5-semialdehyde + L-Glutamate (R02283, EC 2.6.1.11). Catalysed by acetylornithine/N-succinyldiaminopimelate aminotransferase: KB235_00130.
Prunasin <=> Mandelonitrile. Prunasin + H2O <=> Mandelonitrile + D-Glucose (R02558, EC 3.2.1.21). Catalysed by beta-glucosidase: KB235_01485.
N6-Acetyl-LL-2,6-diaminoheptanedioate <=> LL-2,6-Diaminoheptanedioate. N6-Acetyl-LL-2,6-diaminoheptanedioate + H2O <=> Acetate + LL-2,6-Diaminoheptanedioate (R02733, EC 3.5.1.47). Catalysed by N-acetyldiaminopimelate deacetylase: KB235_11545.
Prunasin <=> Amygdalin. Prunasin + D-Glucose <=> Amygdalin + H2O (R02985, EC 3.2.1.21). Catalysed by beta-glucosidase: KB235_01485.
Links (S)-2-Methylbutanoyl-CoA and CoA. (S)-2-Methylbutanoyl-CoA + Enzyme N6-(dihydrolipoyl)lysine <=> CoA + [Dihydrolipoyllysine-residue (2-methylpropanoyl)transferase] S-(2-methylbutanoyl)dihydrolipoyllysine (R03174, EC 2.3.1.168). Catalysed by 2-oxoisovalerate dehydrogenase E2 component (dihydrolipoyl transacylase): KB235_07925.
5-Phosphoribosylamine <=> 5'-Phosphoribosylglycinamide. ATP + 5-Phosphoribosylamine + Glycine <=> ADP + Orthophosphate + 5'-Phosphoribosylglycinamide (R04144, EC 6.3.4.13). Catalysed by phosphoribosylamine---glycine ligase: purD (KB235_14325).
5'-Phosphoribosylglycinamide <=> 5'-Phosphoribosyl-N-formylglycinamide. 10-Formyltetrahydrofolate + 5'-Phosphoribosylglycinamide <=> Tetrahydrofolate + 5'-Phosphoribosyl-N-formylglycinamide (R04325, EC 2.1.2.2). Catalysed by phosphoribosylglycinamide formyltransferase 1: purN (KB235_14335).
5'-Phosphoribosyl-N-formylglycinamide <=> 2-(Formamido)-N1-(5'-phosphoribosyl)acetamidine. ATP + 5'-Phosphoribosyl-N-formylglycinamide + L-Glutamine + H2O <=> ADP + Orthophosphate + 2-(Formamido)-N1-(5'-phosphoribosyl)acetamidine + L-Glutamate (R04463, EC 6.3.5.3). Catalysed by phosphoribosylformylglycinamidine synthase subunit PurS: purS (KB235_14360); phosphoribosylformylglycinamidine synthase subunit PurQ / glutaminase: purQ; phosphoribosylformylglycinamidine synthase subunit PurL: purL (KB235_14350).
2-(Formamido)-N1-(5'-phosphoribosyl)acetamidine <=> Aminoimidazole ribotide. ATP + 2-(Formamido)-N1-(5'-phosphoribosyl)acetamidine <=> ADP + Orthophosphate + Aminoimidazole ribotide (R04208, EC 6.3.3.1). Catalysed by phosphoribosylformylglycinamidine cyclo-ligase: KB235_14340.
Aminoimidazole ribotide <=> 5-Carboxyamino-1-(5-phospho-D-ribosyl)imidazole. ATP + Aminoimidazole ribotide + HCO3- <=> ADP + Orthophosphate + 5-Carboxyamino-1-(5-phospho-D-ribosyl)imidazole (R07404, EC 6.3.4.18). Catalysed by 5-(carboxyamino)imidazole ribonucleotide synthase: purK (KB235_14375).
5-Carboxyamino-1-(5-phospho-D-ribosyl)imidazole <=> 1-(5-Phospho-D-ribosyl)-5-amino-4-imidazolecarboxylate (R07405, EC 5.4.99.18). Catalysed by 5-(carboxyamino)imidazole ribonucleotide mutase: purE (KB235_14380).
1-(5-Phospho-D-ribosyl)-5-amino-4-imidazolecarboxylate <=> 1-(5'-Phosphoribosyl)-5-amino-4-(N-succinocarboxamide)-imidazole. ATP + 1-(5-Phospho-D-ribosyl)-5-amino-4-imidazolecarboxylate + L-Aspartate <=> ADP + Orthophosphate + 1-(5'-Phosphoribosyl)-5-amino-4-(N-succinocarboxamide)-imidazole (R04591, EC 6.3.2.6). Catalysed by phosphoribosylaminoimidazole-succinocarboxamide synthase: KB235_14365.
1-(5'-Phosphoribosyl)-5-amino-4-(N-succinocarboxamide)-imidazole <=> 1-(5'-Phosphoribosyl)-5-amino-4-imidazolecarboxamide. 1-(5'-Phosphoribosyl)-5-amino-4-(N-succinocarboxamide)-imidazole <=> Fumarate + 1-(5'-Phosphoribosyl)-5-amino-4-imidazolecarboxamide (R04559, EC 4.3.2.2). Catalysed by adenylosuccinate lyase: purB (KB235_14370).
1-(5'-Phosphoribosyl)-5-amino-4-imidazolecarboxamide <=> 1-(5'-Phosphoribosyl)-5-formamido-4-imidazolecarboxamide. 10-Formyltetrahydrofolate + 1-(5'-Phosphoribosyl)-5-amino-4-imidazolecarboxamide <=> Tetrahydrofolate + 1-(5'-Phosphoribosyl)-5-formamido-4-imidazolecarboxamide (R04560, EC 2.1.2.3). Catalysed by phosphoribosylaminoimidazolecarboxamide formyltransferase / IMP cyclohydrolase: purH.
2-Octaprenyl-6-methoxy-1,4-benzoquinone <=> 2-Octaprenyl-3-methyl-6-methoxy-1,4-benzoquinone. 2-Octaprenyl-6-methoxy-1,4-benzoquinone + S-Adenosyl-L-methionine <=> 2-Octaprenyl-3-methyl-6-methoxy-1,4-benzoquinone + S-Adenosyl-L-homocysteine (R04990). Catalysed by demethylmenaquinone methyltransferase / 2-methoxy-6-polyprenyl-1,4-benzoquinol methylase: KB235_10450.
UDP-glucose <=> D-Glucose 1-phosphate. UTP + D-Glucose 1-phosphate <=> Diphosphate + UDP-glucose (R00289, EC 2.7.7.9). Catalysed by UTP--glucose-1-phosphate uridylyltransferase: galU (KB235_04640), galU (KB235_06250).
D-Fructose <=> D-Fructose 6-phosphate. ATP + D-Fructose <=> ADP + D-Fructose 6-phosphate (R00760, EC 2.7.1.4). Catalysed by fructokinase: KB235_09675.
Sucrose <=> D-Fructose. Sucrose + H2O <=> D-Fructose + D-Glucose (R00801, EC 3.2.1.20, 3.2.1.26). Catalysed by alpha-glucosidase: KB235_01155, KB235_03695; beta-fructofuranosidase: KB235_04170, KB235_09665.
(S)-3-Methyl-2-oxopentanoic acid + Enzyme N6-(lipoyl)lysine <=> [Dihydrolipoyllysine-residue (2-methylpropanoyl)transferase] S-(2-methylbutanoyl)dihydrolipoyllysine + CO2 (R04225, EC 1.2.4.4). Catalysed by 2-oxoisovalerate dehydrogenase E1 component subunit alpha: KB235_07915; 2-oxoisovalerate dehydrogenase E1 component subunit beta: KB235_07920.
Enzyme N6-(dihydrolipoyl)lysine + NAD+ <=> Enzyme N6-(lipoyl)lysine + NADH + H+ (R07618, EC 1.8.1.4). Catalysed by dihydrolipoyl dehydrogenase: lpdA.
Sinigrin-6-phosphate + H2O <=> Allyl isothiocyanate + Sulfate + D-Glucose 6-phosphate (R13792, EC 3.2.1.86). Catalysed by 6-phospho-beta-glucosidase: ascB (KB235_04780), bglA (KB235_09150), KB235_15110.

Other genes on the map
KB235_05450: nitric oxide synthase oxygenase [K00491; EC 1.14.14.47]
plsX (KB235_11010): phosphate acyltransferase PlsX [K03621; EC 2.3.1.274]
KB235_13870: SH3 domain-containing protein [K23989; EC 3.2.1.96]

Modules complete in this genome
Cysteine biosynthesis, serine => cysteine (M00021)
Shikimate pathway, phosphoenolpyruvate + erythrose-4P => chorismate (M00022)
Tryptophan biosynthesis, chorismate => tryptophan (M00023)
Riboflavin biosynthesis, plants and bacteria, GTP => riboflavin/FMN/FAD (M00125)
Glyoxylate cycle (M00012)
Pantothenate biosynthesis, valine/L-aspartate => pantothenate (M00119)

Related pathways
Glycolysis / Gluconeogenesis; Citrate cycle (TCA cycle); Pentose phosphate pathway; Ascorbate and aldarate metabolism; Ubiquinone and other terpenoid-quinone biosynthesis; Arginine biosynthesis; Purine metabolism; Alanine, aspartate and glutamate metabolism; Glycine, serine and threonine metabolism; Monobactam biosynthesis; Cysteine and methionine metabolism; Valine, leucine and isoleucine degradation; Valine, leucine and isoleucine biosynthesis; Lysine biosynthesis; Histidine metabolism; Tryptophan metabolism; Phenylalanine, tyrosine and tryptophan biosynthesis; Novobiocin biosynthesis; Cyanoamino acid metabolism; Starch and sucrose metabolism; Streptomycin biosynthesis; Polyketide sugar unit biosynthesis; Acarbose and validamycin biosynthesis; Glycerophospholipid metabolism; alpha-Linolenic acid metabolism; Glyoxylate and dicarboxylate metabolism; Butanoate metabolism; Riboflavin metabolism; Pantothenate and CoA biosynthesis; Porphyrin metabolism; Terpenoid backbone biosynthesis; Carotenoid biosynthesis; Biosynthesis of various antibiotics; Biosynthesis of various plant secondary metabolites
